Organism: Saccharomyces cerevisiae
Category: Metabolite Pathway / Metabolic

Summary
The biosynthesis of cardiolipin (CL) begins in the endoplasmic reticulum. Glycerone phosphate interacts with an NADPH resulting in the release of NADP and glycerol 3-phosphate. Glycerol 3-phosphate reacts with glycerol-3-phosphate O-acyltransferase resulting in the release of 1-acyl-sn-glycerol 3-phosphate (lysophosphatidic acid or LysoPA). The resulting compound reacts with an acyl-CoA via lysophosphatidate acyltransferase, resulting in the release of a phosphatidic acid (PA or 1,2-diacyl-sn-glycerol 3-phosphate). Phosphatidic acid is transported to the mitochondrial outer membrane. Once in, it gets transported into the mitochondrial inner membrane. The phosphatidic acid reacts with cytidine triphosphate through a phosphatidate cytidyltransferase resulting in the release of a CDP-diacylglycerol (CDP-DG). The resulting compound reacts with a glycerol 3-phosphate through a CDP-diacylglycerol-glycerol-3-phosphate 3-phosphatidyltransferase resulting in the release of cytidine monophosphate and phosphatidylglycerophosphate (PGP). PGP reacts with phosphatidylglycerophosphatase GEP4 resulting in the release of phosphatidylglycerol (PG). PG reacts with a CDP-DG through a cardiolipin synthase resulting in the release of CL and cytidine monophosphate. Cardiolipin remodelling begins with the removal of an acyl chain to form 1-monolysocardiolipin (1-MLCL) via the lipase Cld1p. This is followed by the enzyme Taz1p transferring an acyl chain from a phospholipid (e.g. phosphatidylcholine) to reform cardiolipin.

Steps
1. Hydrogen Ion + Glycerone phosphate + NADPH => NADP + Glycerol 3-phosphate
2. (2E)-Hexadecenoyl-CoA + Glycerol 3-phosphate => Coenzyme A + 1-palmitoylglycerol 3-phosphate; catalysed by Glycerol-3-phosphate O-acyltransferase (GPT2, SCT1)
3. Palmityl-CoA + 1-palmitoylglycerol 3-phosphate => Coenzyme A + PA(10:0/10:0); catalysed by oleoyl-CoA: lysophosphatidate acyltransferase (LOA1, ALE1, TGL4, SLC1, TGL5)
4. Transport: PA(10:0/10:0) [Mitochondrial Outer Membrane] => PA(10:0/10:0) [Inner Membrane]; transporter: Ups1/Mdm35p heterodimer (UPS1, MDM35)
5. Transport: PA(10:0/10:0) [Endoplasmic Reticulum] => PA(10:0/10:0) [Mitochondrial Outer Membrane]; transporter: ERMES COMPLEX (MMM1, MDM12, MDM10, MDM34)
6. Cytidine triphosphate + Hydrogen Ion + PA(10:0/10:0) => CDP-DG(10:0/10:0) + Pyrophosphate; catalysed by Phosphatidate cytidylyltransferase (CDS1, TAM41); EC 2.7.7.41
7. CDP-DG(10:0/10:0) + Glycerol 3-phosphate => Cytidine monophosphate + PGP(10:0/10:0) + Hydrogen Ion; catalysed by CDP-diacylglycerol--glycerol-3-phosphate 3-phosphatidyltransferase (PGS1); EC 2.7.8.5
8. PGP(10:0/10:0) + Water => PG(10:0/10:0) + Phosphate; catalysed by Phosphatidylglycerophosphatase GEP4, mitochondrial (GEP4); EC 3.1.3.27
9. PG(10:0/10:0) + CDP-DG(20:1(11Z)/28:1(11Z)) => Cytidine monophosphate + Hydrogen Ion + CL(10:0/10:0/20:1(11Z)/28:1(11Z)); catalysed by Cardiolipin synthase (CMP-forming) (CRD1); EC 2.7.8.41
10. CL(10:0/10:0/20:1(11Z)/28:1(11Z)) => CL(10:0/10:0/20:1(11Z)/28:1(11Z)) (the change is not specified)
11. CL(10:0/10:0/20:1(11Z)/28:1(11Z)) => 1-MLCL(0:0/16:0/16:0/16:0); catalysed by lipase Cldp1 (CENPK1137D_3078)
12. 1-MLCL(0:0/16:0/16:0/16:0) => 2-MLCL(10:0/10:0/20:1(11Z)/0:0)
13. 2-MLCL(10:0/10:0/20:1(11Z)/0:0) => 2-MLCL(10:0/10:0/20:1(11Z)/0:0) (the change is not specified)
14. 2-MLCL(10:0/10:0/20:1(11Z)/0:0) => CL(10:0/10:0/20:1(11Z)/28:1(11Z)); catalysed by transacylase Taz1p (CENPK1137D_1833)

Proteins
Glycerol-3-phosphate O-acyltransferase 2 (GPT2, P36148); Glycerol-3-phosphate O-acyltransferase 1 (SCT1, P32784); acyl-CoA:lyso-phospholipid acyltransferase (ALE1, Q08548); Probable 1-acyl-sn-glycerol-3-phosphate acyltransferase (SLC1, P33333); Lipase 4 (TGL4, P36165); Lysophosphatidic acid:oleoyl-CoA acyltransferase 1 (LOA1, Q06508); Lipase 5 (TGL5, Q12043); CDP-diacylglycerol--glycerol-3-phosphate 3-phosphatidyltransferase (PGS1, P25578); Phosphatidate cytidylyltransferase, mitochondrial (TAM41, P53230); Phosphatidylglycerophosphatase GEP4, mitochondrial (GEP4, P38812); Protein UPS1, mitochondrial (UPS1, Q05776); Mitochondrial distribution and morphology protein 34 (MDM34, P53083); Phosphatidate cytidylyltransferase (CDS1, P38221); Mitochondrial distribution and morphology protein 35 (MDM35, O60200); Maintenance of mitochondrial morphology protein 1 (MMM1, P41800); Mitochondrial distribution and morphology protein 10 (MDM10, P18409); Mitochondrial distribution and morphology protein 12 (MDM12, Q92328); Cardiolipin synthase (CMP-forming) (CRD1, Q07560); lipase Cldp1 (CENPK1137D_3078, N1P9W4); transacylase Taz1p (CENPK1137D_1833, N1NWI7)

Metabolites
(2E)-Hexadecenoyl-CoA; 1-MLCL(0:0/16:0/16:0/16:0); 1-palmitoylglycerol 3-phosphate; 2-MLCL(10:0/10:0/20:1(11Z)/0:0); CDP-DG(10:0/10:0); CDP-DG(20:1(11Z)/28:1(11Z)); CL(10:0/10:0/20:1(11Z)/28:1(11Z)); Coenzyme A; Cytidine monophosphate; Cytidine triphosphate; Glycerol 3-phosphate; Glycerone phosphate; Hydrogen Ion; NADP; NADPH; PA(10:0/10:0); PG(10:0/10:0); PGP(10:0/10:0); Palmityl-CoA; Phosphate; Pyrophosphate; Water

References
PMID 8196651, PMID 7961476, PMID 15210723, PMID 7476212, PMID 8789261, PMID 9169874, PMID 11544256, PMID 8196765, PMID 24374639, PMID 7608137, PMID 1332308, PMID 8972579, PMID 8203164

Pathway: Cardiolipin Biosynthesis CL(10:0/10:0/20:1(11Z)/28:1(11Z)) (SMP0002848, PW003646)